One subsystem of Skeletal Muscle ['T1(81365)'] (ACabbia/tissueModels-distance), a genome-scale metabolic model of an organism or community that the file does not name: 8 reactions and 100 genes.
The model file names no subsystems; reactions are grouped by the subsystem or pathway that their identifiers have in BiGG, VMH, KEGG or MetaCyc, so a group may be only a fragment of its pathway.

reaction | equation | compartment | EC | gene rule | PMID
inorganic diphosphatase | H2O + diphosphate(3-) => H+ + 2 phosphate | mitochondrion | 3.6.1.1 | HGNC:28883 | -
thioredoxin reductase (NADPH) | H+ + NADPH(4-) + thioredoxin disulfide => NADP(3-) + thioredoxin | cytoplasm | 1.6.4.5, 1.8.1.9 | HGNC:12437 | -
ATP synthase (four protons for one ATP) | ADP(3-) [mitochondrion] + 4 H+ [mitochondrial intermembrane space] + phosphate [mitochondrion] => ATP(4-) [mitochondrion] + H2O [mitochondrion] + 3 H+ [mitochondrion] | several | 3.6.3.14 | (HGNC:13213 and HGNC:14247 and HGNC:18799 and HGNC:8016 and HGNC:823 and HGNC:830 and HGNC:833 and HGNC:837 and HGNC:838 and HGNC:840 and HGNC:842 and HGNC:845 and HGNC:846 and HGNC:847 and HGNC:848 and HGNC:850) or (HGNC:14247 and HGNC:8016 and HGNC:823 and HGNC:830 and HGNC:833 and HGNC:837 and HGNC:838 and HGNC:840 and HGNC:841 and HGNC:845 and HGNC:846 and HGNC:847 and HGNC:848) or (HGNC:14247 and HGNC:8016 and HGNC:823 and HGNC:830 and HGNC:833 and HGNC:837 and HGNC:838 and HGNC:840 and HGNC:842 and HGNC:845 and HGNC:846 and HGNC:847 and HGNC:848) or (HGNC:14247 and HGNC:8016 and HGNC:823 and HGNC:830 and HGNC:833 and HGNC:837 and HGNC:838 and HGNC:840 and HGNC:843 and HGNC:845 and HGNC:846 and HGNC:847 and HGNC:848) | -
Complex II reaction for respiratory chain | FADH2(2-) + coenzyme Q10 => FAD + ubiquinol-10 | mitochondrion | - | (HGNC:3481 and HGNC:3482 and HGNC:3483) or (HGNC:3481 and HGNC:3482) | -
ubiquinol-6 cytochrome c reductase, Complex III | 2 ferricytochrome c [mitochondrion] + 2 H+ [mitochondrion] + ubiquinol-10 [mitochondrion] => 2 ferrocytochrome c [mitochondrion] + 4 H+ [mitochondrial intermembrane space] + coenzyme Q10 [mitochondrion] | several | - | HGNC:12582 and HGNC:12585 and HGNC:12586 and HGNC:12587 and HGNC:12590 and HGNC:2579 and HGNC:29594 and HGNC:30862 and HGNC:30863 and HGNC:7427 | -
cytochrome c oxidase, mitochondrial Complex IV | 4 ferrocytochrome c [mitochondrion] + 7.9 H+ [mitochondrion] + dioxygen [mitochondrion] => 4 ferricytochrome c [mitochondrion] + 2 H2O [mitochondrion] + 4 H+ [mitochondrial intermembrane space] | several | - | HGNC:16232 and HGNC:2265 and HGNC:2267 and HGNC:2269 and HGNC:2277 and HGNC:2279 and HGNC:2280 and HGNC:2285 and HGNC:2287 and HGNC:2288 and HGNC:2289 and HGNC:2291 and HGNC:2292 and HGNC:2294 and HGNC:24380 and HGNC:24381 and HGNC:24382 and HGNC:7419 and HGNC:7421 and HGNC:7422 | -
NADH dehydrogenase, mitochondrial | 5 H+ [mitochondrion] + NADH(2-) [mitochondrion] + coenzyme Q10 [mitochondrion] => 4 H+ [mitochondrial intermembrane space] + NAD(1-) [mitochondrion] + ubiquinol-10 [mitochondrion] | several | - | (HGNC:17194 and HGNC:20371 and HGNC:20372 and HGNC:23987 and HGNC:30242 and HGNC:7455 and HGNC:7456 and HGNC:7458 and HGNC:7459 and HGNC:7460 and HGNC:7461 and HGNC:7462 and HGNC:7683 and HGNC:7684 and HGNC:7685 and HGNC:7686 and HGNC:7687 and HGNC:7688 and HGNC:7690 and HGNC:7691 and HGNC:7692 and HGNC:7693 and HGNC:7694 and HGNC:7695 and HGNC:7696 and HGNC:7697 and HGNC:7698 and HGNC:7699 and HGNC:7700 and HGNC:7701 and HGNC:7702 and HGNC:7703 and HGNC:7704 and HGNC:7705 and HGNC:7706 and HGNC:7707 and HGNC:7708 and HGNC:7710 and HGNC:7711 and HGNC:7712 and HGNC:7713 and HGNC:7714 and HGNC:7715 and HGNC:7716 and HGNC:7717 and HGNC:7719) or (HGNC:17194 and HGNC:20371 and HGNC:23987 and HGNC:30242 and HGNC:7455 and HGNC:7456 and HGNC:7458 and HGNC:7459 and HGNC:7460 and HGNC:7461 and HGNC:7462 and HGNC:7683 and HGNC:7684 and HGNC:7685 and HGNC:7686 and HGNC:7687 and HGNC:7688 and HGNC:7690 and HGNC:7691 and HGNC:7692 and HGNC:7693 and HGNC:7694 and HGNC:7695 and HGNC:7696 and HGNC:7697 and HGNC:7698 and HGNC:7699 and HGNC:7700 and HGNC:7701 and HGNC:7702 and HGNC:7703 and HGNC:7704 and HGNC:7705 and HGNC:7706 and HGNC:7707 and HGNC:7708 and HGNC:7710 and HGNC:7711 and HGNC:7712 and HGNC:7713 and HGNC:7714 and HGNC:7715 and HGNC:7716 and HGNC:7717 and HGNC:7719) | -
sn-Glycerol-3-phosphate:(acceptor) 2-oxidoreductase Glycerophospholipid metabolism EC:1.1.5.3 | sn-glycerol 3-phosphate(2-) + coenzyme Q10 => glycerone phosphate(2-) + ubiquinol-10 | mitochondrion | - | HGNC:4456 | -

Subsystem: Oxidative Phosphorylation